Gut microbiome atlas model msp_0373, a genome-scale metabolic model of [Clostridium] sp. 2789STDY5608884 (metagenomic species pangenome msp_0373): subsystems with one or two reactions
The model file names no subsystems; reactions are grouped by the subsystem or pathway that their identifiers have in BiGG, VMH, KEGG or MetaCyc, so a group may be only a fragment of its pathway.

1. pyruvate:NAD+ 2-oxidoreductase (CoA-acetylating), EC 1.2.4.1, 1.8.1.4, 2.3.1.12, 1.2.1.51
   NAD + CoA + Pyruvate → NADH + CO2 + Acetyl-CoA  (cytosol)
Subsystem: pyruvate fermentation to acetate and lactate I

1. Acetyl-CoA:orthophosphate acetyltransferase, EC 2.3.1.8
   Phosphate + Acetyl-CoA + H+ ⇌ CoA + Acetylphosphate  (cytosol)
2. ATP:acetate phosphotransferase, EC 2.7.2.1, 2.7.2.15
   ADP + Acetylphosphate → ATP + Acetate + H+  (cytosol)
Subsystem: Taurine and hypotaurine metabolism

1. D-Glucose-1-phosphate phosphohydrolase, EC 3.1.3.10
   H2O + Glucose-1-phosphate → Phosphate + D-Glucose + H+  (cytosol)
Subsystem: glucose and glucose-1-phosphate degradation

1. GTP 7,8-8,9-dihydrolase, EC 3.5.4.16
   H2O + GTP → Formate + H+ + 7,8-Dihydroneopterin 3'-triphosphate  (cytosol)
Subsystem: superpathway of chorismate metabolism

1. O-Acetyl-L-homoserine acetate-lyase (adding methanethiol), EC 2.5.1.49, 4.2.99.10
   MTTL + O-Acetyl-L-homoserine → Acetate + L-Methionine + H+  (cytosol)
Subsystem: S-methyl-5-thio-alpha-D-ribose 1-phosphate degradation II

1. D-Glucose:D-fructose oxidoreductase, EC 1.1.99.28
   D-Glucose + D-Fructose → Gluconolactone + Sorbitol  (cytosol)
Subsystem: sorbitol biosynthesis II

1. Propanoate:CoA ligase (AMP-forming), EC 6.2.1.17, 6.2.1.1
   ATP + CoA + H+ + Propionate → PPi + AMP + Propionyl-CoA  (cytosol)
Subsystem: beta-alanine biosynthesis II

1. Biotin:CoA ligase (AMP-forming), EC 6.2.1.11, 6.3.4.9, 6.3.4.10, 6.3.4.11, 6.3.4.15
   PPi + Biotinyl-5-AMP → ATP + H+ + BIOT  (cytosol)
2. Biotinyl-5'-AMP:apo-[carboxylase] ligase (AMP-forming), EC 6.3.4.9, 6.3.4.10, 6.3.4.11, 6.3.4.15
   Biotinyl-5-AMP + Apo-[carboxylase] → AMP + Holo-[carboxylase]  (cytosol)
Subsystem: Biotin metabolism

1. Acetyl-CoA:acetyl-CoA C-acetyltransferase, EC 2.3.1.9, 2.3.1.16
   CoA + 3-Oxohexanoyl-CoA → Acetyl-CoA + Butyryl-CoA  (cytosol)
Subsystem: Fatty acid elongation

1. 4-hydroxybenzaldehyde:NAD+ oxidoreductase, EC 1.2.1.28, 1.2.1.64, 1.2.1.67
   H2O + NAD + p-Hydroxybenzaldehyde → NADH + 2 H+ + 4-Hydroxybenzoate  (cytosol)
2. Benzyl alcohol:NAD+ oxidoreductase, EC 1.1.1.90
   NAD + Phenylcarbinol ⇌ NADH + H+ + Benzaldehyde  (cytosol)
Subsystem: Toluene degradation

1. D-Arabinose-5-phosphate ketol-isomerase, EC 5.3.1.13
   D-Arabinose5-phosphate ⇌ D-Ribulose5-phosphate  (cytosol)
Subsystem: superpathway of (Kdo)2-lipid A biosynthesis

1. UDP galactose:undecaprenyl-phosphate galactose phosphotransferase, EC 2.7.8.6
   UDP-galactose + Undecaprenylphosphate ⇌ UMP + alpha-D-Galactosyl-diphosphoundecaprenol  (cytosol)
Subsystem: succinoglycan biosynthesis

1. 4-hydroxy-2-oxo-heptandioate succinate semialdehyde-lyase, EC 4.1.2.-
   4-Hydroxy-2-ketopimelate ⇌ Pyruvate + 4-Oxobutanoate  (cytosol)
Subsystem: 4-hydroxyphenylacetate degradation

1. ATP:Sedoheptulose 7-phosphate 1-phosphotransferase, EC 2.7.1.11
   ATP + Sedoheptulose7-phosphate → ADP + Sedoheptulose 1,7-bisphosphate  (cytosol)
Subsystem: sedoheptulose bisphosphate bypass

1. L-Aspartate-4-semialdehyde hydro-lyase (adding pyruvate and, EC 4.2.1.52
   Pyruvate + L-Aspartate4-semialdehyde → 2 H2O + H+ + Dihydrodipicolinate  (cytosol)
Subsystem: L-lysine biosynthesis I

1. 3alpha,7alpha,12alpha-Trihydroxy-5beta-cholanate:NAD+, EC 1.1.1.159
   NADH + H+ + 3alpha,12alpha-Dihydroxy-7-oxo-5beta-cholanate → NAD + Cholate  (cytosol)
Subsystem: glycocholate metabolism (bacteria)

1. (R)-Propane-1,2-diol:NAD+ oxidoreductase, EC 1.1.1.77
   NADH + H+ + D-Lactaldehyde → NAD + (R)-1,2-Propanediol  (cytosol)
Subsystem: methylglyoxal degradation VI

1. O3-Acetyl-L-serine acetate-lyase (adding hydrogen sulfide), EC 2.5.1.47
   O-Acetyl-L-serine + Selenide ⇌ Acetate + H+ + Selenocysteine  (cytosol)
Subsystem: superpathway of seleno-compound metabolism

1. epsilon-Caprolactone lactonohydrolase, EC 3.1.1.17
   H2O + 2-Oxepanone → H+ + 6-Hydroxyhexanoate  (cytosol)
Subsystem: Caprolactam degradation

1. Estrone 3-sulfate sulfohydrolase, EC 3.1.6.1
   H2O + Estrone 3-sulfate → Sulfate + H+ + Estrone  (cytosol)
Subsystem: Steroid hormone biosynthesis

1. S-Adenosyl-L-methionine:zymosterol C-methyltransferase, EC 2.1.1.41
   S-Adenosyl-L-methionine + Zymosterol → S-Adenosyl-homocysteine + H+ + Fecosterol  (cytosol)
2. rxn07312, EC 2.1.1.41
   S-Adenosyl-L-methionine + Cycloartenol → S-Adenosyl-homocysteine + H+ + 24-Methylenecycloartanol  (cytosol)
Subsystem: Steroid biosynthesis

1. dTDP-4-amino-4,6-dideoxy-D-galactose:2-oxoglutarate aminotransferase, EC 2.6.1.59, 2.6.1.33
   2-Oxoglutarate + dTDP-4-amino-4,6-dideoxy-D-galactose → L-Glutamate + dTDP-4-oxo-6-deoxy-D-glucose  (cytosol)
2. UDP-N-acetylglucosamine:undecaprenylphosphate N-acetylglucosamine -1-phosphate transferase, EC 2.7.8.33
   UDP-N-acetylglucosamine + Undecaprenylphosphate ⇌ UMP + Undecaprenyl diphospho N-acetyl-glucosamine  (cytosol)
Subsystem: enterobacterial common antigen biosynthesis

1. 3-Ketolactose galactohydrolase, EC 3.2.1.23
   H2O + 3-Ketolactose → beta-D-Glucose + 3-Keto-beta-D-galactose  (cytosol)
Subsystem: lactose degradation II

1. beta-D-Glucosyl-2-coumarinate glucohydrolase, EC 3.2.1.21
   H2O + beta-D-Glucosyl-2-coumarinate → D-Glucose + 2-Coumarinate  (cytosol)
2. S-adenosyl-L-methionine:caffeoyl-CoA 3-O-methyltransferase, EC 2.1.1.104
   S-Adenosyl-L-methionine + 5-Hydroxyferuloyl-CoA ⇌ S-Adenosyl-homocysteine + H+ + Sinapoyl-CoA  (cytosol)
Subsystem: Phenylpropanoid biosynthesis

1. Chloroacetic acid halidohydrolase, EC 3.8.1.2, 3.8.1.3
   H2O + Chloroacetic acid ⇌ H+ + Cl- + Glycolate  (cytosol)
Subsystem: Chlorocyclohexane and chlorobenzene degradation

1. 2-Hydroxy-6-oxo-(2'-aminophenyl)-hexa-2,4-dienoate benzoylhydrolase, EC 3.7.1.-
   H2O + 2-Hydroxy-6-oxo-(2'-aminophenyl)-hexa-2,4-dienoate → H+ + Anthranilate + Oxopent-4-enoate  (cytosol)
Subsystem: Dioxin degradation

1. UDP-N-acetyl-D-mannosamine:N-acetyl-beta-D-, EC 2.4.1.187
   UDP-N-acetyl-D-mannosamine + Undecaprenyl diphospho N-acetyl-glucosamine ⇌ UDP + N-Acetyl-beta-D-mannosaminyl-1,4-N-acetyl-D- glucosaminyldiphosphoundecaprenol  (cytosol)
Subsystem: poly(ribitol phosphate) wall teichoic acid biosynthesis I (B. subtilis)

1. (S)-3-Hydroxybutanoyl-CoA:NADP+ oxidoreductase, EC 1.1.1.157
   NADPH + H+ + Acetoacetyl-CoA → NADP + 3-Hydroxybutanoyl-CoA  (cytosol)
Subsystem: acetyl-CoA fermentation to butanoate II

1. FMNH2:NAD+ oxidoreductase, EC 1.5.1.29
   NADH + FMN + H+ → NAD + FMNH2  (cytosol)
2. FMNH2:NADP+ oxidoreductase, EC 1.5.1.29
   NADPH + FMN + H+ → NADP + FMNH2  (cytosol)
Subsystem: Butirosin and neomycin biosynthesis

1. Aldehyde:NAD+ oxidoreductase, EC 1.2.1.3
   H2O + NAD + Perillaldehyde → NADH + 2 H+ + Perillic acid  (cytosol)
2. 4-isopropenyl-7-methyloxepan-2-one lactonohydrolase, EC 3.1.1.83
   H2O + (4S,7R)-4-Isopropenyl-7-methyl-2-oxo-oxepanone → (3S)-6-Hydroxy-3-isopropenyl-heptanoate  (cytosol)
Subsystem: Limonene and pinene degradation

1. sedoheptulose-7-phosphate:D-glyceraldehyde-3-phosphate, EC 2.2.1.1
   ribose-5-phosphate + Aminofructose 6-phosphate → Sedoheptulose7-phosphate + Iminoerythrose 4-phosphate  (cytosol)
Subsystem: Biosynthesis of ansamycins

1. rxn04480
   H+ + Pyridoxamine phosphate + dTDP 1-ester with (6R)-5,6-dihydro-4-hydroxy-6-methyl-5-oxo-2H-pyran ⇌ Pyridoxal phosphate + dTDP-3-amino-2,3,6-trideoxy-D-threo-hexopyranos-4-ulose  (cytosol)
2. rxn04482
   FMN + (S)-4-Hydroxymandelate → FMNH2 + 4-Hydroxybenzoylformate  (cytosol)
Subsystem: Biosynthesis of vancomycin group antibiotics

1. alcohol:NAD+ oxidoreductase, EC 1.1.1.1
   NADH + H+ + 1-Naphthaldehyde → NAD + 1-Naphthalenemethanol  (cytosol)
2. alcohol:NAD+ oxidoreductase, EC 1.1.1.1
   NADH + H+ + 2-Naphthaldehyde → NAD + (2-Naphthyl)methanol  (cytosol)
Subsystem: Naphthalene degradation

1. 1,2-Dihydronaphthalene-1,2-diol dehydrogenase, EC 1.3.1.20
   NADP + 1,2-Dihydronaphthalene-1,2-diol → NADPH + H+ + 1,2-Naphthalenediol  (cytosol)
Subsystem: Metabolism of xenobiotics by cytochrome P450

1. rxn04865, EC 1.1.1.271
   GDP-4-dehydro-D-rhamnose ⇌ GDP-4-keto-6-L-deoxygalactose  (cytosol)
Subsystem: colanic acid building blocks biosynthesis

1. cephalosporin C:oxygen oxidoreductase (deaminating), EC 1.4.3.3
   H2O + O2 + Cephalosporin C → NH3 + H2O2 + 7-(5-Carboxyl-5-oxopentanyl)aminocephalosporinate  (cytosol)
Subsystem: Penicillin and cephalosporin biosynthesis

1. GDPmannose:dolichyl-phosphate O-beta-D-mannosyltransferase, EC 2.4.1.83
   GDP-mannose + Dolichyl phosphate ⇌ GDP + Dolichyl phosphate D-mannose  (cytosol)
Subsystem: N-Glycan biosynthesis

1. S-(5-deoxy-D-ribos-5-yl)-L-homocysteine homocysteine-lyase, EC 4.4.1.21
   S-Ribosylhomocysteine → Homocysteine + 4-5-dihydroxy-2-3-pentanedione  (cytosol)
Subsystem: S-adenosyl-L-methionine cycle I

1. D-Galactosyl-N-acetyl-D-galactosaminyl-(N-acetylneuraminyl)-D-, EC 3.2.1.23
   H2O + GM1 → Galactose + GM2  (cytosol)
2. N-Acetyl-D-galactosaminyl-(N-acetylneuraminyl)-D-galactosyl-D-, EC 3.2.1.52
   H2O + GM2 → N-Acetyl-D-chondrosamine + GM3  (cytosol)
Subsystem: Glycosphingolipid biosynthesis - ganglio series

1. rxn07456, EC 6.3.5.5
   2 ATP + NH3 + H2CO3 → 2 ADP + Phosphate + H+ + Carbamoylphosphate  (cytosol)
Subsystem: UREA CYCLE

1. D-Ala-D-Ala dipeptidase, EC 3.4.13.22, 3.4.17.14
   H2O + Ala-Ala ⇌ 2 D-Alanine  (cytosol)
Subsystem: vancomycin resistance I

1. rxn07573, EC 1.1.1.-
   NADPH + H+ + 3-Oxostearoyl-CoA → NADP + 3-Hydroxystearoyl-CoA  (cytosol)
Subsystem: Biosynthesis of unsaturated fatty acids

1. 2-Oxogluterate dehydrogenase, EC 1.2.4.2, 1.8.1.4, 2.3.1.61
   NAD + CoA + 2-Oxoglutarate → NADH + CO2 + Succinyl-CoA  (cytosol)
Subsystem: superpathway of cytosolic glycolysis (plants), pyruvate dehydrogenase and TCA cycle

1. enoyl-[acyl-carrier-protein] reductase (NADH) (n-C16:0), EC 1.3.1.9
   NADH + H+ + (2E)-Hexadecenoyl-[acp] → NAD + Palmitoyl-ACP  (cytosol)
Subsystem: superpathway of fatty acid biosynthesis II (plant)

1. enoyl-[acyl-carrier-protein] reductase (NADPH) (n-C16:0), EC 1.3.1.10
   NADPH + H+ + (2E)-Hexadecenoyl-[acp] → NADP + Palmitoyl-ACP  (cytosol)
Subsystem: palmitate biosynthesis I (animals and fungi)

1. ketol-acid reductoisomerase (2-Acetolactate), EC 1.1.1.86
   NADPH + H+ + 2-Aceto-2-hydroxybutanoate → NADP + 2,3-Dihydroxy-3-methylvalerate  (cytosol)
Subsystem: superpathway of branched chain amino acid biosynthesis

1. Spermidine acetyltransferase, EC 2.3.1.57
   Acetyl-CoA + Spermidine → CoA + H+ + N1-Acetylspermidine  (cytosol)
Subsystem: spermine and spermidine degradation I

1. stearoyl-glycerol-3-phosphate O-acyltransferase, EC 2.3.1.15
   Glycerol-3-phosphate + strcoa → CoA + 1-octadecanoyl-sn-glycerol 3-phosphate  (cytosol)
Subsystem: superpathway of phospholipid biosynthesis I (bacteria)

1. rxn11510, EC 2.7.1.-
   ATP + fructoselysine → ADP + Fructoselysine 6-phosphate  (cytosol)
Subsystem: fructoselysine and psicoselysine degradation

1. beta-D-glucuronoside glucuronosohydrolase, EC 3.2.1.31
   H2O + Luteolin 7-O-[beta-D-glucuronosyl-(1->2)-beta-D-glucuronide]-4'-O-beta-D- glucuronide → Glucuronate + Luteolin 7-O-beta-D-diglucuronide  (cytosol)
Subsystem: Flavone and flavonol biosynthesis

1. protein N6-(octanoyl)lysine:sulfur sulfurtransferase, EC 2.8.1.8
   2 S-Adenosyl-L-methionine + 2 S + Protein N6-(octanoyl)lysine → 2 L-Methionine + 2 5'-Deoxyadenosine + Protein N6-(lipoyl)lysine  (cytosol)
Subsystem: Lipoic acid metabolism

1. S-sulfanylglutathione:oxygen oxidoreductase, EC 1.13.11.18
   H2O + O2 + S-Sulfanylglutathione → GSH + Sulfite  (cytosol)
Subsystem: sulfide oxidation III (persulfide dioxygenase)

1. 2-dehydro-L-idonate:NADP+ 5-oxidoreductase, EC 1.1.1.274
   NADP + L-Sorbosonate ⇌ NADPH + H+ + 2,5-diketo-D-gluconate  (cytosol)
Subsystem: ketogluconate metabolism

1. ATP synthase (four protons for one ATP) (periplasm), EC 3.6.3.14, 7.1.2.2
   ADP [cytosol] + Phosphate [cytosol] + 4 H+ [extracellularC] → H2O [cytosol] + ATP [cytosol] + 3 H+ [cytosol]
Subsystem: ATP biosynthesis

1. 4-Methyl-2-oxopentanoate:NAD+ oxidoreductase, EC 1.2.1.25
   ADP + Phosphate + Isovaleryl-CoA → ATP + CoA + Isovaleric acid  (cytosol)
Subsystem: L-leucine degradation I